Transport in an organism or community that the file does not name (part 2 of 2)
Subsystem of Leaf374 (apachecolab/GEM-Generation-Pipeline), a genome-scale metabolic model of an organism or community that the file does not name. It holds 201 reactions and 145 genes.

100. L-isoleucine transport via ABC system (ILEabc)
   ATP [cytosol] + H_2O [cytosol] + L-Isoleucine [extracellular space] → ADP [cytosol] + H+ [cytosol] + L-Isoleucine [cytosol] + Phosphate [cytosol]
   Genes: WP_056865031.1 or WP_056903546.1 or (WP_082503315.1 and WP_228941545.1 and WP_228941546.1)

101. L-alanyl-gamma-L-glutamate peptidase (LALGP), EC 3.4.13.18
   L-alanine-L-glutamate + H_2O → L-Alanine + L-Glutamate  (cytosol)
   Genes: WP_228942442.1

102. Lactose transport via ABC system (import) (LCTSabc)
   ATP [cytosol] + H_2O [cytosol] + Lactose [extracellular space] → ADP [cytosol] + H+ [cytosol] + Lactose [cytosol] + Phosphate [cytosol]
   Genes: WP_056903562.1

103. Cysteate transport via ABC system (LCYSTabc)
   L-Cysteate [extracellular space] + ATP [cytosol] + H_2O [cytosol] → L-Cysteate [cytosol] + ADP [cytosol] + H+ [cytosol] + Phosphate [cytosol]
   Genes: WP_228943059.1

104. Hydrolysis of Leucylleucine in the small intestine for cellular uptake (LEULEULAPc), EC 3.4.13
   H_2O + Leucylleucine ⇌ 2 L-Leucine  (cytosol)
   Genes: WP_228942442.1

105. L-leucine transport via ABC system (LEUabc)
   ATP [cytosol] + H_2O [cytosol] + L-Leucine [extracellular space] → ADP [cytosol] + H+ [cytosol] + L-Leucine [cytosol] + Phosphate [cytosol]
   Genes: WP_056865031.1 or WP_056903546.1 or (WP_082503315.1 and WP_228941545.1 and WP_228941546.1)

106. L-lysine transport via ABC system (LYSabc), EC 3.6.3.21
   ATP [cytosol] + H_2O [cytosol] + L-Lysine [extracellular space] → ADP [cytosol] + H+ [cytosol] + L-Lysine [cytosol] + Phosphate [cytosol]
   Genes: WP_056865031.1 or WP_056903546.1

107. L lysine transport out via proton antiport reversible (LYSt3r)
   H+ [extracellular space] + L-Lysine [cytosol] → H+ [cytosol] + L-Lysine [extracellular space]
   Genes: WP_156697944.1

108. L-lysine transport via ABC system (periplasm) (LYSabcpp), EC 3.6.3.21
   ATP [cytosol] + H_2O [cytosol] + L-Lysine [periplasm] → ADP [cytosol] + H+ [cytosol] + L-Lysine [cytosol] + Phosphate [cytosol]
   Genes: WP_228942989.1

109. Maltose transport via ABC system (MALTabc), EC 3.6.3.19
   ATP [cytosol] + H_2O [cytosol] + Maltose [extracellular space] → ADP [cytosol] + H+ [cytosol] + Maltose [cytosol] + Phosphate [cytosol]
   Genes: WP_228941392.1 or (WP_056903562.1 and WP_200920153.1 and WP_228941350.1) or (WP_165699020.1 and WP_228941347.1 and WP_228941348.1 and WP_228941349.1)

110. D-methionine transport via ABC system (METDabc)
   ATP [cytosol] + H_2O [cytosol] + D-Methionine [extracellular space] → ADP [cytosol] + H+ [cytosol] + D-Methionine [cytosol] + Phosphate [cytosol]
   Genes: WP_056864531.1

111. L methionine R oxide transport via ABC system (METSRabc)
   ATP [cytosol] + H_2O [cytosol] + L methionine R oxide [extracellular space] → ADP [cytosol] + H+ [cytosol] + L methionine R oxide [cytosol] + Phosphate [cytosol]
   Genes: WP_056864531.1

112. L-methionine transport via ABC system (METabc)
   ATP [cytosol] + H_2O [cytosol] + L-Methionine [extracellular space] → ADP [cytosol] + H+ [cytosol] + L-Methionine [cytosol] + Phosphate [cytosol]
   Genes: WP_056864531.1 or WP_056865031.1 or WP_056903546.1

113. Magnesium (Mg+2) ABC transporter (ubtake, periplasm) (MG2uabcpp), EC 3.6.3.2
   ATP [cytosol] + H_2O [cytosol] + Magnesium [periplasm] → ADP [cytosol] + H+ [cytosol] + Magnesium [cytosol] + Phosphate [cytosol]
   Genes: WP_193661215.1

114. Magnesium transport in/out via permease (no H+) (MGt5)
   Magnesium [cytosol] ⇌ Magnesium [extracellular space]
   Genes: WP_162242278.1 or WP_193661215.1 or WP_228943510.1

115. Manganese transport via ABC system (MNabc), EC 3.6.3.35
   ATP [cytosol] + H_2O [cytosol] + Manganese [extracellular space] → ADP [cytosol] + H+ [cytosol] + Manganese [cytosol] + Phosphate [cytosol]
   Genes: WP_056864331.1 or WP_056864374.1 or WP_228942579.1

116. Manganese Mn2 transport via ABC system periplasm (MNabc_1), EC 3.6.3.35
   ATP [cytosol] + H_2O [cytosol] + Manganese [periplasm] → ADP [cytosol] + H+ [cytosol] + Manganese [cytosol] + Phosphate [cytosol]
   Genes: WP_056864374.1 or WP_228941716.1 or (WP_056903903.1 and WP_228942579.1 and WP_228942580.1)

117. Molybdate transport via ABC system (MOBDabc), EC 3.6.3.29
   ATP [cytosol] + H_2O [cytosol] + Molybdate [extracellular space] → ADP [cytosol] + H+ [cytosol] + Molybdate [cytosol] + Phosphate [cytosol]
   Genes: WP_056862290.1 or WP_056864857.1 or (WP_228941342.1 and WP_228941343.1 and WP_228941344.1)

118. Methanesulfonate transport via ABC system (MSO3abc)
   ATP [cytosol] + H_2O [cytosol] + Methanesulfonate [extracellular space] → ADP [cytosol] + H+ [cytosol] + Methanesulfonate [cytosol] + Phosphate [cytosol]
   Genes: WP_228943059.1

119. Sodium transport out via ABC system (NAabcO), EC 3.6.3.15, 3.6.3.7
   ATP [cytosol] + H_2O [cytosol] + Sodium [cytosol] → ADP [cytosol] + H+ [cytosol] + Sodium [extracellular space] + Phosphate [cytosol]
   Genes: WP_228943430.1

120. Nickel transport via ABC system (NIabc), EC 3.6.3.24
   ATP [cytosol] + H_2O [cytosol] + Nickel [extracellular space] → ADP [cytosol] + H+ [cytosol] + Nickel [cytosol] + Phosphate [cytosol]
   Genes: WP_228943334.1

121. Ornithine transport via ABC system (periplasm) (ORNabcpp), EC 3.6.3.21
   ATP [cytosol] + H_2O [cytosol] + Ornithine [periplasm] → ADP [cytosol] + H+ [cytosol] + Ornithine [cytosol] + Phosphate [cytosol]
   Genes: WP_228942989.1

122. Ornithine transport via diffusion (ORNt)
   Ornithine [extracellular space] ⇌ Ornithine [cytosol]
   Genes: WP_156697698.1

123. Phosphate transport via ABC system (PIabc), EC 3.6.3.27
   ATP [cytosol] + H_2O [cytosol] + Phosphate [extracellular space] → ADP [cytosol] + H+ [cytosol] + 2 Phosphate [cytosol]
   Genes: WP_056863405.1 or WP_056863412.1 or (WP_056863403.1 and WP_056863404.1) or (WP_056863404.1 and WP_228942507.1) or (WP_056863403.1 and WP_056863404.1 and WP_228942507.1)

124. L-proline transport via ABC system (PROabc)
   ATP [cytosol] + H_2O [cytosol] + L-Proline [extracellular space] → ADP [cytosol] + H+ [cytosol] + Phosphate [cytosol] + L-Proline [cytosol]
   Genes: WP_056865031.1 or WP_056903546.1 or WP_228941414.1 or (WP_082500385.1 and WP_200919156.1 and WP_228941604.1)

125. Putrescine transport via ABC system (PTRCabc), EC 3.6.3.31
   ATP [cytosol] + H_2O [cytosol] + Putrescine [extracellular space] → ADP [cytosol] + H+ [cytosol] + Phosphate [cytosol] + Putrescine [cytosol]
   Genes: WP_228941595.1 or WP_228941795.1 or (WP_228941793.1 and WP_228941794.1 and WP_228941795.1 and WP_228941796.1)

126. Putrescine transport via ABC system (periplasm) (PTRCabcpp), EC 3.6.3.31
   ATP [cytosol] + H_2O [cytosol] + Putrescine [periplasm] → ADP [cytosol] + H+ [cytosol] + Phosphate [cytosol] + Putrescine [cytosol]
   Genes: (WP_228941793.1 and WP_228941794.1) or (WP_228941794.1 and WP_228941795.1) or (WP_228941793.1 and WP_228941794.1 and WP_228941795.1)

127. D-ribose transport via ABC system (RIBabc), EC 3.6.3.17
   ATP [cytosol] + H_2O [cytosol] + D-Ribose [extracellular space] → ADP [cytosol] + H+ [cytosol] + Phosphate [cytosol] + D-Ribose [cytosol]
   Genes: WP_228941227.1 or (WP_056903562.1 and WP_200920153.1 and WP_228941350.1) or (WP_228941092.1 and WP_228941226.1 and WP_228941227.1) or (WP_228941226.1 and WP_228941227.1 and WP_228941362.1) or (WP_165699020.1 and WP_228941347.1 and WP_228941348.1 and WP_228941349.1)

128. D ribose transport out via ABC system (RIBabc1)
   ATP [cytosol] + H_2O [cytosol] + D-Ribose [cytosol] → ADP [cytosol] + H+ [cytosol] + Phosphate [cytosol] + D-Ribose [extracellular space]
   Genes: WP_228941092.1 and WP_228941226.1 and WP_228941227.1

129. Ribose transport via diffusion (extracellular to periplasm) (RIBtex)
   D-Ribose [extracellular space] ⇌ D-Ribose [periplasm]

130. Spermidine transport via ABC system (SPMDabc), EC 3.6.3.31
   ATP [cytosol] + H_2O [cytosol] + Spermidine [extracellular space] → ADP [cytosol] + H+ [cytosol] + Phosphate [cytosol] + Spermidine [cytosol]
   Genes: WP_228941793.1 or WP_228941795.1

131. Spermidine transport via ABC system (periplasm) (SPMDabcpp), EC 3.6.3.31
   ATP [cytosol] + H_2O [cytosol] + Spermidine [periplasm] → ADP [cytosol] + H+ [cytosol] + Phosphate [cytosol] + Spermidine [cytosol]
   Genes: (WP_228941793.1 and WP_228941794.1) or (WP_228941793.1 and WP_228941794.1 and WP_228941795.1)

132. Sulfate transport via ABC system (SULabc), EC 3.6.3.25
   ATP [cytosol] + H_2O [cytosol] + Sulfate [extracellular space] → ADP [cytosol] + H+ [cytosol] + Phosphate [cytosol] + Sulfate [cytosol]
   Genes: WP_228943170.1 or (WP_056864809.1 and WP_228943170.1 and WP_228943171.1 and WP_228943172.1)

133. Taurine transport via ABC system (TAURabc), EC 3.6.3.36
   ATP [cytosol] + H_2O [cytosol] + Taurine [extracellular space] → ADP [cytosol] + H+ [cytosol] + Phosphate [cytosol] + Taurine [cytosol]
   Genes: WP_228943059.1 or (WP_228943059.1 and WP_228943060.1) or (WP_228943059.1 and WP_228943060.1 and WP_228943061.1)

134. Trehalose  transport via ABC system (TREabc)
   ATP [cytosol] + H_2O [cytosol] + Trehalose [extracellular space] → ADP [cytosol] + H+ [cytosol] + Phosphate [cytosol] + Trehalose [cytosol]
   Genes: WP_165699020.1 and WP_228941348.1 and WP_228941349.1

135. Thiosulfate transport via ABC system (TSULabc), EC 3.6.3.25
   ATP [cytosol] + H_2O [cytosol] + Thiosulfate [extracellular space] → ADP [cytosol] + H+ [cytosol] + Phosphate [cytosol] + Thiosulfate [cytosol]
   Genes: WP_056864809.1 and WP_228943170.1 and WP_228943171.1 and WP_228943172.1

136. L-valine transport via ABC system (VALabc)
   ATP [cytosol] + H_2O [cytosol] + L-Valine [extracellular space] → ADP [cytosol] + H+ [cytosol] + Phosphate [cytosol] + L-Valine [cytosol]
   Genes: WP_056865031.1 or WP_056903546.1 or (WP_082503315.1 and WP_228941545.1 and WP_228941546.1)

137. D-xylose transport via ABC system (XYLabc)
   ATP [cytosol] + H_2O [cytosol] + D-Xylose [extracellular space] → ADP [cytosol] + H+ [cytosol] + Phosphate [cytosol] + D-Xylose [cytosol]
   Genes: WP_228941770.1 or (WP_056862771.1 and WP_228943337.1)

138. D xylose reversible transport (XYLt)
   D-Xylose [extracellular space] ⇌ D-Xylose [cytosol]

139. Zinc transport via ABC system (ZNabc), EC 3.6.3.5
   ATP [cytosol] + H_2O [cytosol] + Zinc [extracellular space] → ADP [cytosol] + H+ [cytosol] + Phosphate [cytosol] + Zinc [cytosol]
   Genes: WP_056864374.1 or WP_056903903.1 or WP_228941716.1 or (WP_056903903.1 and WP_228942579.1) or (WP_056863723.1 and WP_056903903.1 and WP_228942580.1)

140. H2O transport via diffusion (extracellular to periplasm) (H2Otex)
   H_2O [extracellular space] ⇌ H_2O [periplasm]
   Genes: none (spontaneous)

141. L-histidine transport via diffusion (extracellular to periplasm) (HIStex)
   L-Histidine [extracellular space] ⇌ L-Histidine [periplasm]

142. HMR 3951 (HMR_3951)
   Sodium [extracellular space] + Sulfite [extracellular space] → Sodium [cytosol] + Sulfite [cytosol]
   Genes: WP_056903486.1

143. Ydroxyphenylacetate transport in via proton symporter (HPACt2r)
   4-Hydroxyphenylacetate [extracellular space] + H+ [extracellular space] → 4-Hydroxyphenylacetate [cytosol] + H+ [cytosol]

144. Hypoxanthine reversible transport via proton symport (HXANt2r)
   H+ [extracellular space] + Hypoxanthine [extracellular space] → H+ [cytosol] + Hypoxanthine [cytosol]
   Genes: WP_228942191.1

145. L lactate reversible transport via proton symport (L_LACt2r)
   H+ [extracellular space] + L-Lactate [extracellular space] → H+ [cytosol] + L-Lactate [cytosol]
   Genes: WP_056864045.1

146. L-lactate transport via diffusion (extracellular to periplasm) (L_LACtex)
   L-Lactate [extracellular space] ⇌ L-Lactate [periplasm]

147. L-lactate reversible transport via proton symport (periplasm) (L_LACt2rpp)
   H+ [periplasm] + L-Lactate [periplasm] → H+ [cytosol] + L-Lactate [cytosol]
   Genes: WP_056864045.1

148. Maltose transport via PEP:Pyr PTS (MALTpts)
   Maltose [extracellular space] + Phosphoenolpyruvate [cytosol] → Maltose 6'-phosphate [cytosol] + Pyruvate [cytosol]
   Genes: WP_056862421.1

149. L malate reversible transport via proton symport (MALt2r)
   H+ [extracellular space] + L-Malate [extracellular space] → H+ [cytosol] + L-Malate [cytosol]
   Genes: WP_056862732.1

150. D-mannose transport via PEP:Pyr PTS (MANpts)
   D-Mannose [extracellular space] + Phosphoenolpyruvate [cytosol] → D-Mannose 6-phosphate [cytosol] + Pyruvate [cytosol]
   Genes: WP_056862421.1 or (WP_056862421.1 and WP_228943480.1)

151. Methanol transport via diffusion (extracellular to periplasm) (MEOHtex)
   Methanol [extracellular space] ⇌ Methanol [periplasm]
   Genes: none (spontaneous)

152. Methanol reversible transport via diffusion (periplasm) (MEOHtrpp)
   Methanol [periplasm] ⇌ Methanol [cytosol]
   Genes: none (spontaneous)

153. L-methionine transport via diffusion (extracellular to periplasm) (METtex)
   L-Methionine [extracellular space] ⇌ L-Methionine [periplasm]

154. Mannitol transport via PEP:Pyr PTS (MNLpts)
   D-Mannitol [extracellular space] + Phosphoenolpyruvate [cytosol] → D-Mannitol 1-phosphate [cytosol] + Pyruvate [cytosol]
   Genes: WP_056862421.1

155. Manganese transport in via proton symport (MNt2)
   H+ [extracellular space] + Manganese [extracellular space] → H+ [cytosol] + Manganese [cytosol]
   Genes: WP_056863167.1

156. Nitrite transport, extracellular (NARK)
   Nitrite [cytosol] ⇌ Nitrite [extracellular space]
   Genes: WP_228942942.1

157. Sodium transport (uniport) (NAt)
   Sodium [extracellular space] → Sodium [cytosol]
   Genes: WP_228942718.1

158. Sodium proton antiporter  HNA is 11 (NAt3_1)
   H+ [extracellular space] + Sodium [cytosol] → H+ [cytosol] + Sodium [extracellular space]
   Genes: WP_228941561.1 or WP_228941562.1 or WP_228941564.1 or WP_228941565.1

159. Ammonia reversible transport (NH4t)
   Ammonium [extracellular space] ⇌ Ammonium [cytosol]
   Genes: WP_056862899.1

160. Ammonia transport out via proton antiport (NH4t3pp)
   H+ [periplasm] + Ammonium [cytosol] → H+ [cytosol] + Ammonium [periplasm]
   Genes: WP_056863146.1

161. Ammonia transport via diffusion (extracellular to periplasm) (NH4tex)
   Ammonium [extracellular space] ⇌ Ammonium [periplasm]
   Genes: none (spontaneous)

162. Ammonia reversible transport (periplasm) (NH4tpp)
   Ammonium [periplasm] ⇌ Ammonium [cytosol]
   Genes: none (spontaneous)

163. NMN transport via diffusion (extracellular to periplasm) (NMNtex)
   NMN [extracellular space] ⇌ NMN [periplasm]

164. NMN permease (periplasm) (NMNPtpp)
   NMN [periplasm] → NMN [cytosol]
   Genes: WP_056862808.1

165. NO transport (diffusion) (NOt)
   Nitric oxide [extracellular space] ⇌ Nitric oxide [cytosol]

166. Oxygen transport via diffusion (extracellular to periplasm) (O2tex)
   O_2 [extracellular space] ⇌ O_2 [periplasm]
   Genes: none (spontaneous)

167. O2 transport via diffusion (periplasm) (O2tpp)
   O_2 [periplasm] ⇌ O_2 [cytosol]
   Genes: none (spontaneous)

168. Octanoate transport via diffusion (extracellular to periplasm) (OCTAtex)
   Octanoate (n-C8:0) [extracellular space] ⇌ Octanoate (n-C8:0) [periplasm]

169. Ornithine transport via diffusion (extracellular to periplasm) (ORNtex)
   Ornithine [extracellular space] ⇌ Ornithine [periplasm]

170. OXAt_1
   Oxalate [extracellular space] ⇌ Oxalate [cytosol]

171. Phenethylacetaldehyde transport via diffusion (extracellular to periplasm) (PACALDtex)
   Phenylacetaldehyde [extracellular space] ⇌ Phenylacetaldehyde [periplasm]

172. Heme transport (PHEMEt)
   Protoheme [extracellular space] ⇌ Protoheme [cytosol]
   Genes: WP_228942886.1

173. Pantothenate reversible transport via proton symport (PNTOt2)
   H+ [extracellular space] + (R)-Pantothenate [extracellular space] → H+ [cytosol] + (R)-Pantothenate [cytosol]
   Genes: WP_056863178.1

174. Propionate transport via diffusion (PPAtex)
   Propionate (n-C3:0) [extracellular space] ⇌ Propionate (n-C3:0) [periplasm]

175. H+/Propionate symporter (periplasm) (PPAt2pp)
   H+ [periplasm] + Propionate (n-C3:0) [periplasm] → H+ [cytosol] + Propionate (n-C3:0) [cytosol]
   Genes: WP_228942936.1

176. Pantetheine-phosphate adenylyltransferase (PTPATi), EC 2.7.7.3
   ATP + H+ + Pantetheine 4'-phosphate → Dephospho-CoA + Diphosphate  (cytosol)
   Genes: WP_228943213.1

177. Putrescine transport via diffusion (extracellular to periplasm) (PTRCtex)
   Putrescine [extracellular space] ⇌ Putrescine [periplasm]

178. Pyridoxine transport via diffusion (PYDXNtr)
   Pyridoxine [extracellular space] ⇌ Pyridoxine [cytosol]

179. Pyruvate reversible transport via proton symport (periplasm) (PYRt2rpp)
   H+ [periplasm] + Pyruvate [periplasm] → H+ [cytosol] + Pyruvate [cytosol]
   Genes: WP_228942936.1

180. Riboflavin transport in via proton symport (RIBFLVt2)
   H+ [extracellular space] + Riboflavin [extracellular space] → H+ [cytosol] + Riboflavin [cytosol]

181. D-sorbitol transport via PEP:Pyr PTS (SBTpts)
   Phosphoenolpyruvate [cytosol] + D-Sorbitol [extracellular space] → Pyruvate [cytosol] + D-Sorbitol 6-phosphate [cytosol]
   Genes: WP_056862421.1 or (WP_056863483.1 and WP_162242360.1) or (WP_056863483.1 and WP_082500122.1 and WP_162242360.1)

182. D sorbitol transport in via proton symport (SBTt2)
   H+ [extracellular space] + D-Sorbitol [extracellular space] → H+ [cytosol] + D-Sorbitol [cytosol]

183. L-serine transport via diffusion (extracellular to periplasm) (SERtex)
   L-Serine [extracellular space] ⇌ L-Serine [periplasm]

184. Sulfate transport in via proton symport (SO4t2)
   H+ [extracellular space] + Sulfate [extracellular space] → H+ [cytosol] + Sulfate [cytosol]
   Genes: WP_056863198.1 or WP_228942435.1 or WP_228943084.1

185. Sulfate transport via diffusion (extracellular to periplasm) (SO4tex)
   Sulfate [extracellular space] ⇌ Sulfate [periplasm]

186. Succinate transport via proton symport (SUCCt2r)
   H+ [extracellular space] + Succinate [extracellular space] → H+ [cytosol] + Succinate [cytosol]
   Genes: WP_056862732.1

187. Sucrose transport via PEP:Pyr PTS (SUCpts)
   Phosphoenolpyruvate [cytosol] + Sucrose [extracellular space] → Pyruvate [cytosol] + Sucrose 6-phosphate [cytosol]
   Genes: WP_056862421.1

188. Thiocyanate transport via diffusion (extracellular to periplasm) (TCYNTtex)
   Thiocyanate [extracellular space] ⇌ Thiocyanate [periplasm]

189. Thiocyanate transport via diffusion  periplasm to periplasm (TCYNTtpp)
   Thiocyanate [periplasm] ⇌ Thiocyanate [cytosol]
   Genes: none (spontaneous)

190. L threonine reversible transport via proton symport (THRt2r)
   H+ [extracellular space] + L-Threonine [extracellular space] → H+ [cytosol] + L-Threonine [cytosol]
   Genes: WP_228941103.1

191. L-threonine efflux transport via proton antiport (periplasm) (THRt2pp)
   H+ [periplasm] + L-Threonine [cytosol] → H+ [cytosol] + L-Threonine [periplasm]
   Genes: WP_056863777.1

192. Thymine reversible transport via facilated diffusion (THYMt)
   Thymine [extracellular space] ⇌ Thymine [cytosol]

193. Trehalose transport via PEP:Pyr PTS (TREpts), EC 2.7.1.69
   Phosphoenolpyruvate [cytosol] + Trehalose [extracellular space] → Pyruvate [cytosol] + Alpha,alpha'-Trehalose 6-phosphate [cytosol]
   Genes: WP_056862421.1

194. Thiosulfate permease (TSULP)
   H+ [extracellular space] + Thiosulfate [extracellular space] → H+ [cytosol] + Thiosulfate [cytosol]
   Genes: WP_228941800.1

195. Uracil transport in via proton symport (URAt2)
   H+ [extracellular space] + Uracil [extracellular space] → H+ [cytosol] + Uracil [cytosol]
   Genes: WP_228941669.1

196. Uracil export via facillitated diffusion (periplasm) (URAtpp)
   Uracil [cytosol] → Uracil [periplasm]

197. Urea transport via facilitate diffusion (UREAt)
   Urea [extracellular space] ⇌ Urea [cytosol]
   Genes: WP_227489291.1

198. D-xylose transport via diffusion (extracellular to periplasm) (XYLtex)
   D-Xylose [extracellular space] ⇌ D-Xylose [periplasm]

199. Facilitated diffusion (r0963)
   Folate [extracellular space] → Folate [cytosol]

200. Major Facilitator(MFS) TCDB:2.A.18.6.3 (r1143)
   L-Aspartate [extracellular space] + Sodium [extracellular space] → L-Aspartate [cytosol] + Sodium [cytosol]
   Genes: WP_056864325.1

201. D-gluconate transport via proton symport, reversible (GLCNt2r)
   H+ [extracellular space] + D-Gluconate [extracellular space] ⇌ D-Gluconate [cytosol] + H+ [cytosol]